# Cardiolipin Biosynthesis CL(22:5(4Z,7Z,10Z,13Z,16Z)/22:5(4Z,7Z,10Z,13Z,16Z)/16:0/18:1(9Z)) (SMP0254090)

Organism: Homo sapiens
Category: Metabolite Pathway / Metabolic

## Description
Cardiolipin (CL) is an important component of the inner mitochondrial membrane where it constitutes about 20% of the total lipid composition. It is essential for the optimal function of numerous enzymes that are involved in mitochondrial energy metabolism (Wikipedia). Cardiolipin biosynthesis occurs mainly in the mitochondria, but there also exists an alternative synthesis route for CDP-diacylglycerol that takes place in the endoplasmic reticulum. This second route may supplement this pathway. All membrane-localized enzymes are coloured dark green in the image. First, dihydroxyacetone phosphate (or glycerone phosphate) from glycolysis is used by the cytosolic enzyme glycerol-3-phosphate dehydrogenase [NAD(+)] to synthesize sn-glycerol 3-phosphate. Second, the mitochondrial outer membrane enzyme glycerol-3-phosphate acyltransferase esterifies an acyl-group to the sn-1 position of sn-glycerol 3-phosphate to form 1-acyl-sn-glycerol 3-phosphate (lysophosphatidic acid or LPA). Third, the enzyme 1-acyl-sn-glycerol-3-phosphate acyltransferase converts LPA into phosphatidic acid (PA or 1,2-diacyl-sn-glycerol 3-phosphate) by esterifying an acyl-group to the sn-2 position of the glycerol backbone. PA is then transferred to the inner mitochondrial membrane to continue cardiolipin synthesis. Fourth, magnesium-dependent phosphatidate cytidylyltransferase catalyzes the conversion of PA into CDP-diacylglycerol. Fifth, CDP-diacylglycerol--glycerol-3-phosphate 3-phosphatidyltransferase synthesizes phosphatidylglycerophosphate (PGP). Sixth, phosphatidylglycerophosphatase and protein-tyrosine phosphatase dephosphorylates PGP to form phosphatidylglycerol (PG). Last, cardiolipin synthase catalyzes the synthesis of cardiolipin by transferring a phosphatidyl group from a second CDP-diacylglycerol to PG. It requires a divalent metal cation cofactor.

## References
PMID 16678169, PMID 21173190, PMID 22409430, PMID 16460752, PMID 24549054, PMID 7772607, PMID 14702039, PMID 17974005